Aliivibrio_sp_A23_bc67_testmultiplegenomes (TheMEMOLab/SalmonMicrobialGenomeAtlas_SMGA): Fructose and mannose metabolism
Organism: an organism or community that the file does not name
4 reactions and 4 genes.
The model file names no subsystems; reactions are grouped by the subsystem or pathway that their identifiers have in BiGG, VMH, KEGG or MetaCyc, so a group may be only a fragment of its pathway.

reaction | equation | compartment | EC | gene rule | PMID
R_rxn01329: D mannose 6 phosphate 1 6 phosphomutase | D-Mannose 6-phosphate <=> D-Mannose 1-phosphate | cytosol | 5.4.2.8 | Aliivibrio_sp._A23_bc67__testmultiplegenomes.RAST.CDS.1957 | -
R_rxn01492: ATP D fructose 1 phosphate 6 phosphotransferase | ATP + D-Fructose 1-phosphate => H+ + ADP + D-Fructose 1,6-bisphosphate | cytosol | 2.7.1.56 | Aliivibrio_sp._A23_bc67__testmultiplegenomes.RAST.CDS.3946 | -
R_rxn01870: D Fructose 1 phosphate D glyceraldehyde 3 phosphate lyase | D-Fructose 1-phosphate <=> Dihydroxyacetone phosphate + D-Glyceraldehyde | cytosol | 4.1.2.13 | Aliivibrio_sp._A23_bc67__testmultiplegenomes.RAST.CDS.2602 | -
R_rxn06578: Protein Npai phosphohistidine sugar Npai phosphotransferase | L Sorbose + nprsphis <=> srbL1p + phis | cytosol | 2.7.1.69 | Aliivibrio_sp._A23_bc67__testmultiplegenomes.RAST.CDS.3275 | -

Genes: Aliivibrio_sp._A23_bc67__testmultiplegenomes.RAST.CDS.1957, Aliivibrio_sp._A23_bc67__testmultiplegenomes.RAST.CDS.3946, Aliivibrio_sp._A23_bc67__testmultiplegenomes.RAST.CDS.2602, Aliivibrio_sp._A23_bc67__testmultiplegenomes.RAST.CDS.3275